Iron uptake and metabolism in an organism or community that the file does not name
Subsystem of SRR9220250.asm1 (Gibbons-Lab/2021_microbiome_course_data), a genome-scale metabolic model of an organism or community that the file does not name. It holds 6 reactions and 3 genes.
The model file names no subsystems; reactions are grouped by the subsystem or pathway that their identifiers have in BiGG, VMH, KEGG or MetaCyc, so a group may be only a fragment of its pathway.

reaction | equation | compartment | EC | gene rule | PMID
FE3DCIT2abcpp: Iron transport from ferric dicitrate via ABC system  periplasm | ATP [cytosol] + Fe(III)dicitrate [periplasm] + H2O [cytosol] -> ADP [cytosol] + Fe(III)dicitrate [cytosol] + H+ [cytosol] + Phosphate [cytosol] | several | - | k141_28_9 or k141_68_7 | -
FE3DCITCH: Ferric dicitrate chelation | 2 Citrate + Iron (Fe3+) <-> Fe(III)dicitrate | cytosol | - | none (spontaneous) | -
FE3PYOVD2tonex: Ferrypioverdine  Pputida specific  Ton dependent transport | Ferrypyoverdine P putida KT2440 specific [extracellular space] + H+ [periplasm] -> Ferrypyoverdine P putida KT2440 specific [periplasm] + H+ [cytosol] | several | - | - | -
FE3PYOVDDR2: Ferrypyoverdine  dissociation reduction  Pputida specific | 2 Ferrypyoverdine P putida KT2440 specific + Reduced pyrroloquinoline-quinone <-> 2 Fe2+ + 2 H+ + Pyrroloquinoline-quinone + 2 Pyoverdine P putida specific | periplasm | - | - | -
PYOVD2tex: Pyoverdine export system | ATP [cytosol] + H2O [cytosol] + Pyoverdine P putida specific [periplasm] -> ADP [cytosol] + H+ [cytosol] + Phosphate [cytosol] + Pyoverdine P putida specific [extracellular space] | several | - | k141_90_142 | -
FE3PYOVDL2: Ferripyoverdine complex formation  P putida KT2440 specific | Iron (Fe3+) + Pyoverdine P putida specific <-> Ferrypyoverdine P putida KT2440 specific | extracellular space | - | none (spontaneous) | -